Cardiolipin Biosynthesis CL(8:0/11:0/i-12:0/14:0) (SMP0670866)

Organism: Rattus norvegicus
Category: Metabolite Pathway / Metabolic
Propagated by homology from SMP0228590

Summary
Cardiolipin (CL) is an important component of the inner mitochondrial membrane where it constitutes about 20% of the total lipid composition. It is essential for the optimal function of numerous enzymes that are involved in mitochondrial energy metabolism (Wikipedia). Cardiolipin biosynthesis occurs mainly in the mitochondria, but there also exists an alternative synthesis route for CDP-diacylglycerol that takes place in the endoplasmic reticulum. This second route may supplement this pathway. All membrane-localized enzymes are coloured dark green in the image. First, dihydroxyacetone phosphate (or glycerone phosphate) from glycolysis is used by the cytosolic enzyme glycerol-3-phosphate dehydrogenase [NAD(+)] to synthesize sn-glycerol 3-phosphate. Second, the mitochondrial outer membrane enzyme glycerol-3-phosphate acyltransferase esterifies an acyl-group to the sn-1 position of sn-glycerol 3-phosphate to form 1-acyl-sn-glycerol 3-phosphate (lysophosphatidic acid or LPA). Third, the enzyme 1-acyl-sn-glycerol-3-phosphate acyltransferase converts LPA into phosphatidic acid (PA or 1,2-diacyl-sn-glycerol 3-phosphate) by esterifying an acyl-group to the sn-2 position of the glycerol backbone. PA is then transferred to the inner mitochondrial membrane to continue cardiolipin synthesis. Fourth, magnesium-dependent phosphatidate cytidylyltransferase catalyzes the conversion of PA into CDP-diacylglycerol. Fifth, CDP-diacylglycerol--glycerol-3-phosphate 3-phosphatidyltransferase synthesizes phosphatidylglycerophosphate (PGP). Sixth, phosphatidylglycerophosphatase and protein-tyrosine phosphatase dephosphorylates PGP to form phosphatidylglycerol (PG). Last, cardiolipin synthase catalyzes the synthesis of cardiolipin by transferring a phosphatidyl group from a second CDP-diacylglycerol to PG. It requires a divalent metal cation cofactor.

References
PMID 15057822, PMID 22673903, PMID 15489334, PMID 15632090